Alternate Carbon Metabolism in an organism or community that the file does not name
Subsystem of bin7.fa_assembly.RAST.mdl (vicru93/Community-scale-metabolic-modelling-in-AD), a genome-scale metabolic model of an organism or community that the file does not name. It holds 3 reactions and 1 gene.
The model file names no subsystems; reactions are grouped by the subsystem or pathway that their identifiers have in BiGG, VMH, KEGG or MetaCyc, so a group may be only a fragment of its pathway.

1. Glycolate oxidase
   Glycolate + Ubiquinone-8 -> Glyoxalate + Ubiquinol-8  (cytosol)
   Genes: bin7.fa_assembly.RAST.CDS.225
   MetaNetX MNXR100339

2. Glycolate oxidase
   Glycolate + Menaquinone 8 -> Glyoxalate + Menaquinol 8  (cytosol)
   Genes: bin7.fa_assembly.RAST.CDS.225
   MetaNetX MNXR100340

3. Glycolate oxidase
   Glycolate + 2-Demethylmenaquinone 8 -> Glyoxalate + 2-Demethylmenaquinol 8  (cytosol)
   Genes: bin7.fa_assembly.RAST.CDS.225
   MetaNetX MNXR100341